Amino sugar and nucleotide sugar metabolism in an organism or community that the file does not name
Subsystem of bin8.mdl (vicru93/Community-scale-metabolic-modelling-in-AD), a genome-scale metabolic model of an organism or community that the file does not name. It holds 8 reactions and 16 genes.
The model file names no subsystems; reactions are grouped by the subsystem or pathway that their identifiers have in BiGG, VMH, KEGG or MetaCyc, so a group may be only a fragment of its pathway.

1. N-Acetyl-D-glucosamine-6-phosphate amidohydrolase (rxn01484_c0), EC 3.5.1.25
   H2O + N-Acetyl-D-glucosamine 6-phosphate <-> Acetate + D-Glucosamine phosphate  (cytosol)
   Genes: (bin8.fa_assembly.RAST.CDS.1993_mRNA and bin8.fa_assembly.RAST.CDS.1993) or (bin8.fa_assembly.RAST.CDS.1877 and bin8.fa_assembly.RAST.CDS.1877_mRNA)

2. D-glucosamine-6-phosphate aminohydrolase (ketol isomerizing) (rxn00552_c0), EC 3.5.99.6
   H2O + D-Glucosamine phosphate -> NH3 + D-fructose-6-phosphate  (cytosol)
   Genes: bin8.fa_assembly.RAST.CDS.937_mRNA and bin8.fa_assembly.RAST.CDS.937

3. D-Glucosamine 1-phosphate 1,6-phosphomutase (rxn01485_c0), EC 5.4.2.10
   D-Glucosamine1-phosphate <-> D-Glucosamine phosphate  (cytosol)
   Genes: bin8.fa_assembly.RAST.CDS.1635_mRNA and bin8.fa_assembly.RAST.CDS.1635

4. UDP-N-acetylmuramate:NADP+ oxidoreductase (rxn02285_c0), EC 1.1.1.158, 1.3.1.98
   NADP + UDP-MurNAc <-> NADPH + H+ + UDP-N-acetylglucosamine enolpyruvate  (cytosol)
   Genes: (bin8.fa_assembly.RAST.CDS.272 and bin8.fa_assembly.RAST.CDS.272_mRNA) or bin8.fa_assembly.RAST.CDS.272

5. Acetyl-CoA:D-glucosamine-1-phosphate N-acetyltransferase (rxn03638_c0), EC 2.3.1.157
   Acetyl-CoA + D-Glucosamine1-phosphate -> CoA + H+ + N-Acetyl-D-glucosamine1-phosphate  (cytosol)
   Genes: bin8.fa_assembly.RAST.CDS.1847_mRNA and bin8.fa_assembly.RAST.CDS.1847

6. UTP:N-acetyl-alpha-D-glucosamine-1-phosphate uridylyltransferase (rxn00293_c0), EC 2.7.7.23
   UTP + N-Acetyl-D-glucosamine1-phosphate -> PPi + UDP-N-acetylglucosamine  (cytosol)
   Genes: bin8.fa_assembly.RAST.CDS.1847_mRNA and bin8.fa_assembly.RAST.CDS.1847

7. Phosphoenolpyruvate:UDP-N-acetyl-D-glucosamine 1-carboxyvinyl-transferase (rxn00461_c0), EC 2.5.1.7
   UDP-N-acetylglucosamine + Phosphoenolpyruvate -> Phosphate + UDP-N-acetylglucosamine enolpyruvate  (cytosol)
   Genes: bin8.fa_assembly.RAST.CDS.1930_mRNA and bin8.fa_assembly.RAST.CDS.1930

8. N-acetyl-D-glucosamine 2-epimerase (rxn00897_c0), EC 5.1.3.8, 2.7.1.59
   N-Acetyl-D-glucosamine <-> N-Acetyl-D-mannosamine  (cytosol)
   Genes: bin8.fa_assembly.RAST.CDS.602_mRNA and bin8.fa_assembly.RAST.CDS.602

Genes: bin8.fa_assembly.RAST.CDS.1993_mRNA, bin8.fa_assembly.RAST.CDS.1993, bin8.fa_assembly.RAST.CDS.1877, bin8.fa_assembly.RAST.CDS.1877_mRNA, bin8.fa_assembly.RAST.CDS.937_mRNA, bin8.fa_assembly.RAST.CDS.937, bin8.fa_assembly.RAST.CDS.272, bin8.fa_assembly.RAST.CDS.272_mRNA, bin8.fa_assembly.RAST.CDS.1930_mRNA, bin8.fa_assembly.RAST.CDS.1930, bin8.fa_assembly.RAST.CDS.1847_mRNA, bin8.fa_assembly.RAST.CDS.1847, bin8.fa_assembly.RAST.CDS.602_mRNA, bin8.fa_assembly.RAST.CDS.602, bin8.fa_assembly.RAST.CDS.1635_mRNA, bin8.fa_assembly.RAST.CDS.1635